One subsystem of SRR9220580.asm1 (Gibbons-Lab/2021_microbiome_course_data), a genome-scale metabolic model of an organism or community that the file does not name: 8 reactions and 8 genes.
The model file names no subsystems; reactions are grouped by the subsystem or pathway that their identifiers have in BiGG, VMH, KEGG or MetaCyc, so a group may be only a fragment of its pathway.

reaction | equation | compartment | EC | gene rule | PMID
Benzyl alcohol dehydrogenase | Benzyl alcohol + NAD+ <=> Benzaldehyde + H+ + NADH | cytosol | 1.1.1.1, 1.1.1.21, 1.1.1.90 | k141_322_129 | -
Benzaldehyde dehydrogenase | Benzaldehyde + H2O + NAD+ <=> Benzoate + 2 H+ + NADH | cytosol | 1.2.1.28, 1.2.1.29 | k141_555_160 | -
Benzylsuccinate synthase | Fumarate + Toluene <=> Benzylsuccinate | cytosol | 4.1.99.11 | k141_39_20 and k141_720_397 | -
Benzylsuccinate CoA-transferase | Benzylsuccinate + Succinyl-CoA <=> Benzylsuccinyl-CoA + Succinate | cytosol | 2.8.3.15 | k141_639_210 | -
Benzylsuccinyl-CoA dehydrogenase | Benzylsuccinyl-CoA + FAD <=> FADH2 + E-Phenylitaconyl-CoA | cytosol | - | - | -
Phenylitaconyl-CoA hydratase | H2O + E-Phenylitaconyl-CoA <=> (Hydroxymethylphenyl)succinyl-CoA | cytosol | 4.2.1.- | k141_360_152 | -
2-[hydroxy(phenyl)methyl]-succinyl-CoA dehydrogenase | (Hydroxymethylphenyl)succinyl-CoA + NAD+ <=> H+ + NADH + O-Succinylbenzoyl-CoA | cytosol | - | k141_555_49 | -
4-hydroxybenzaldehyde dehydrogenase | 4-Hydroxybenzaldehyde + H2O + NAD+ <=> 4-Hydroxybenzoate + 2 H+ + NADH | cytosol | 1.2.1.28, 1.2.1.64 | k141_322_156 or k141_555_160 | -

Genes: k141_322_129, k141_555_160, k141_639_210, k141_39_20, k141_720_397, k141_555_49, k141_360_152, k141_322_156

Subsystem: Aromatic Compound degradation